Cardiolipin Biosynthesis CL(14:0/15:1(11Z)/15:1(9Z)/18:1(9Z)) (SMP0007949, PW008807)

Organism: Saccharomyces cerevisiae
Category: Metabolic

Description:
The biosynthesis of cardiolipin (CL) begins in the endoplasmic reticulum. Glycerone phosphate interacts with an NADPH resulting in the release of NADP and glycerol 3-phosphate. Glycerol 3-phosphate reacts with glycerol-3-phosphate O-acyltransferase resulting in the release of 1-acyl-sn-glycerol 3-phosphate (lysophosphatidic acid or LysoPA). The resulting compound reacts with an acyl-CoA via lysophosphatidate acyltransferase, resulting in the release of a phosphatidic acid (PA or 1,2-diacyl-sn-glycerol 3-phosphate). Phosphatidic acid is transported to the mitochondrial outer membrane. Once in, it gets transported into the mitochondrial inner membrane. The phosphatidic acid reacts with cytidine triphosphate through a phosphatidate cytidyltransferase resulting in the release of a CDP-diacylglycerol (CDP-DG). The resulting compound reacts with a glycerol 3-phosphate through a CDP-diacylglycerol-glycerol-3-phosphate 3-phosphatidyltransferase resulting in the release of cytidine monophosphate and phosphatidylglycerophosphate (PGP). PGP reacts with phosphatidylglycerophosphatase GEP4 resulting in the release of phosphatidylglycerol (PG). PG reacts with a CDP-DG through a cardiolipin synthase resulting in the release of CL and cytidine monophosphate. Cardiolipin remodelling begins with the removal of an acyl chain to form 1-monolysocardiolipin (1-MLCL) via the lipase Cld1p. This is followed by the enzyme Taz1p transferring an acyl chain from a phospholipid (e.g. phosphatidylcholine) to reform cardiolipin.

Reactions and transport:
1. Hydrogen Ion + Glycerone phosphate + NADPH => NADP + Glycerol 3-phosphate
2. (2E)-Hexadecenoyl-CoA + Glycerol 3-phosphate => Coenzyme A + 1-palmitoylglycerol 3-phosphate; catalyst: Glycerol-3-phosphate O-acyltransferase (GPT2, SCT1)
3. Palmityl-CoA + 1-palmitoylglycerol 3-phosphate => Coenzyme A + PA(14:0/15:1(11Z)); catalyst: oleoyl-CoA: lysophosphatidate acyltransferase (LOA1, ALE1, TGL4, SLC1, TGL5)
4. Transport: PA(14:0/15:1(11Z)) [Mitochondrial Outer Membrane] => PA(14:0/15:1(11Z)) [Inner Membrane]; transporter: Ups1/Mdm35p heterodimer (UPS1, MDM35)
5. Transport: PA(14:0/15:1(11Z)) [Endoplasmic Reticulum] => PA(14:0/15:1(11Z)) [Mitochondrial Outer Membrane]; transporter: ERMES COMPLEX (MMM1, MDM12, MDM10, MDM34)
6. Cytidine triphosphate + PA(14:0/15:1(11Z)) + Hydrogen Ion => CDP-DG(14:0/15:1(11Z)) + Pyrophosphate; catalyst: Phosphatidate cytidylyltransferase (CDS1, TAM41); EC 2.7.7.41
7. CDP-DG(14:0/15:1(11Z)) + Glycerol 3-phosphate => Cytidine monophosphate + PGP(16:0/16:0) + Hydrogen Ion; catalyst: CDP-diacylglycerol--glycerol-3-phosphate 3-phosphatidyltransferase (PGS1); EC 2.7.8.5
8. Water + PGP(16:0/16:0) => PG(16:0/16:0) + Phosphate; catalyst: Phosphatidylglycerophosphatase GEP4, mitochondrial (GEP4); EC 3.1.3.27
9. PG(16:0/16:0) + CDP-DG(15:1(9Z)/18:1(9Z)) => Cytidine monophosphate + Hydrogen Ion + CL(14:0/15:1(11Z)/15:1(9Z)/18:1(9Z)); catalyst: Cardiolipin synthase (CMP-forming) (CRD1); EC 2.7.8.41
10. CL(14:0/15:1(11Z)/15:1(9Z)/18:1(9Z)) => CL(14:0/15:1(11Z)/15:1(9Z)/18:1(9Z)) (the change is not specified)
11. CL(14:0/15:1(11Z)/15:1(9Z)/18:1(9Z)) => 1-MLCL(0:0/16:0/16:0/16:0); catalyst: lipase Cldp1 (CENPK1137D_3078)
12. 1-MLCL(0:0/16:0/16:0/16:0) => 2-MLCL(16:0/16:0/16:0/0:0)
13. 2-MLCL(16:0/16:0/16:0/0:0) => 2-MLCL(16:0/16:0/16:0/0:0) (the change is not specified)
14. 2-MLCL(16:0/16:0/16:0/0:0) => CL(14:0/15:1(11Z)/15:1(9Z)/18:1(9Z)); catalyst: transacylase Taz1p (CENPK1137D_1833)

Proteins:
Glycerol-3-phosphate O-acyltransferase 2 (GPT2, P36148); Glycerol-3-phosphate O-acyltransferase 1 (SCT1, P32784); acyl-CoA:lyso-phospholipid acyltransferase (ALE1, Q08548); Probable 1-acyl-sn-glycerol-3-phosphate acyltransferase (SLC1, P33333); Lipase 4 (TGL4, P36165); Lysophosphatidic acid:oleoyl-CoA acyltransferase 1 (LOA1, Q06508); Lipase 5 (TGL5, Q12043); CDP-diacylglycerol--glycerol-3-phosphate 3-phosphatidyltransferase (PGS1, P25578); Phosphatidate cytidylyltransferase, mitochondrial (TAM41, P53230); Phosphatidylglycerophosphatase GEP4, mitochondrial (GEP4, P38812); Protein UPS1, mitochondrial (UPS1, Q05776); Mitochondrial distribution and morphology protein 34 (MDM34, P53083); Phosphatidate cytidylyltransferase (CDS1, P38221); Mitochondrial distribution and morphology protein 35 (MDM35, O60200); Maintenance of mitochondrial morphology protein 1 (MMM1, P41800); Mitochondrial distribution and morphology protein 10 (MDM10, P18409); Mitochondrial distribution and morphology protein 12 (MDM12, Q92328); Cardiolipin synthase (CMP-forming) (CRD1, Q07560); lipase Cldp1 (CENPK1137D_3078, N1P9W4); transacylase Taz1p (CENPK1137D_1833, N1NWI7)

Metabolites:
(2E)-Hexadecenoyl-CoA; 1-MLCL(0:0/16:0/16:0/16:0); 1-palmitoylglycerol 3-phosphate; 2-MLCL(16:0/16:0/16:0/0:0); CDP-DG(14:0/15:1(11Z)); CDP-DG(15:1(9Z)/18:1(9Z)); CL(14:0/15:1(11Z)/15:1(9Z)/18:1(9Z)); Coenzyme A; Cytidine monophosphate; Cytidine triphosphate; Glycerol 3-phosphate; Glycerone phosphate; Hydrogen Ion; NADP; NADPH; PA(14:0/15:1(11Z)); PG(16:0/16:0); PGP(16:0/16:0); Palmityl-CoA; Phosphate; Pyrophosphate; Water